Pyruvate metabolism in Cutibacterium acnes SK137
Subsystem of 553199.9 (emmamglass/PATHGENN), a genome-scale metabolic model of Cutibacterium acnes SK137. It holds 11 reactions and 18 genes.
The model file names no subsystems; reactions are grouped by the subsystem or pathway that their identifiers have in BiGG, VMH, KEGG or MetaCyc, so a group may be only a fragment of its pathway.
The model names genes by KEGG entries, such as paw:PAZ_c12170. These are probably homologs, not this organism's own genes.

reaction | equation | compartment | EC | gene rule | PMID
rxn33079_c: Glyoxalase Ii | H2O + (R)-S-Lactoylglutathione ⇌ GSH + D-Lactate + H+ | cytosol | 3.1.2.6 | paw:PAZ_c12170 or carc:NY10_1788 or aeq:AEQU_1523 | -
rxn38132_c: (R)-S-Lactoylglutathione methylglyoxal-lyase (isomerizing) | (R)-S-Lactoylglutathione ⇌ 2-Oxopropanal + GSH | cytosol | 4.4.1.5 | afd:Alfi_1624 | -
rxn34235_c: D-Lactate Dehydrogenase | NAD + D-Lactate ⇌ NADH + Pyruvate + H+ | cytosol | 1.1.1.28 | xor:XOC_0827 or panp:PSNIH2_07865 or cac:CA_C2691 | -
rxn20655_c: Ppdk | ATP + Phosphate + Pyruvate → Phosphoenolpyruvate + PPi + AMP + 2 H+ | cytosol | 2.7.9.1 | pak:HMPREF0675_5113 | -
rxn01667_c: NTP:pyruvate O2-phosphotransferase | NTP + Pyruvate ⇌ NDP + Phosphoenolpyruvate + H+ | cytosol | 2.7.1.40 | pak:HMPREF0675_3837 | -
rxn32303_c: Phosphoenolpyruvate Carboxykinase (Pyrophosphate) | PPi + Oxaloacetate ⇌ Phosphate + CO2 + Phosphoenolpyruvate | cytosol | 4.1.1.38 | pac:PPA2334 | -
rxn02253_c: Pyruvate:Ubiquinone Oxidoreductase | Ferricytochrome b1 + H2O + Pyruvate ⇌ Ferrocytochrome b1 + CO2 + Acetate + 2 H+ | cytosol | 1.2.5.1 | pac:PPA1468 | -
rxn32413_c: ATP:acetate adenylyltransferase | ATP + Acetate → Acetyl adenylate + PPi | cytosol | 6.2.1.1 | pra:PALO_06515 or acij:JS278_01937 or paw:PAZ_c09470 | -
rxn33484_c: Acetyl Adenylate:Coa Acetyltransferase | CoA + Acetyl adenylate ⇌ AMP + Acetyl-CoA + H+ | cytosol | 6.2.1.1 | pra:PALO_06515 or acij:JS278_01937 or paw:PAZ_c09470 | -
rxn30335_c: Acetyl-CoA hydrolase | H2O + Acetyl-CoA → CoA + Acetate + H+ | cytosol | 3.1.2.1 | rle:pRL90030 | -
rxn37872_c: 'malic' enzyme | L-Malate + NAD ⇌ NADH + CO2 + Pyruvate | cytosol | 1.1.1.38, 1.1.1.39 | mmar:MODMU_0218 or pak:HMPREF0675_3355 or pak:HMPREF0675_3946 | -

Genes: paw:PAZ_c12170, carc:NY10_1788, aeq:AEQU_1523, rle:pRL90030, pra:PALO_06515, acij:JS278_01937, paw:PAZ_c09470, xor:XOC_0827, panp:PSNIH2_07865, cac:CA_C2691, afd:Alfi_1624, pak:HMPREF0675_5113, pac:PPA1468, pak:HMPREF0675_3837, mmar:MODMU_0218, pak:HMPREF0675_3355, pak:HMPREF0675_3946, pac:PPA2334